Pyruvate metabolism in Acinetobacter lwoffii WJ10621
Subsystem of AGORA 1.03 Acinetobacter lwoffii WJ10621, a genome-scale metabolic model of Acinetobacter lwoffii WJ10621. It holds 16 reactions and 19 genes.

- Aminoacetaldehyde + Water + Nicotinamide adenine dinucleotide <=> Glycine + 2 proton + Nicotinamide adenine dinucleotide - reduced in the cytosol. aldehyde dehydrogenase (aminoacetaldehyde, nad[c]), encoded by g.23426.CDS.566 or g.23426.CDS.1804.
- Acetyl-CoA + Carboxybiotin-carboxyl-carrier protein => Holocarboxylase (biotin covalent bound to Lys residue of apoC) + Malonyl-CoA in the cytosol. Acetyl-CoA:carbon-dioxide ligase (ADP-forming), encoded by g.23426.CDS.2245 and g.23426.CDS.1126.
- carbon dioxide + Nicotinamide adenine dinucleotide - reduced + Succinyl-CoA => 2-Oxoglutarate + Coenzyme A + Nicotinamide adenine dinucleotide in the cytosol. 2-Oxogluterate synthase, encoded by 1046625.3.peg.2626 or 1046625.3.peg.2627 or 1046625.3.peg.2628.
- D-Glyceraldehyde + proton + Nicotinamide adenine dinucleotide - reduced <=> Glycerol + Nicotinamide adenine dinucleotide in the cytosol. alcohol dehydrogenase (glycerol) (EC 1.1.1.21, 1.1.1.72), encoded by g.23426.CDS.45 or g.23426.CDS.826 or g.23426.CDS.2576.
- 2 Ferricytochrome c + (S)-lactate => 2 Ferrocytochrome C + 2 proton + pyruvate in the cytosol. L-Lactate dehydrogenase, irreversible, encoded by g.23426.CDS.1823 or g.23426.CDS.631.
- (R)-lactate + Nicotinamide adenine dinucleotide <=> proton + Nicotinamide adenine dinucleotide - reduced + pyruvate in the cytosol. D-Lactate Dehydrogenase (EC 1.1.1.28), encoded by g.23426.CDS.596 or g.23426.CDS.596.
- (S)-lactate + Ubiquinone-8 => pyruvate + Ubiquinol-8 in the cytosol. L-Lactate dehydrogenase (ubiquinone) (EC 1.1.2.3), encoded by g.23426.CDS.631 or g.23426.CDS.1823.
- (S)-lactate + Menaquinone 8 => Menaquinol 8 + pyruvate in the cytosol. L-Lactate dehydrogenase (menaquinone) (EC 1.1.2.3), encoded by g.23426.CDS.1823 or g.23426.CDS.631.
- (S)-malate(2-) + Nicotinamide adenine dinucleotide phosphate => carbon dioxide + Nicotinamide adenine dinucleotide phosphate - reduced + pyruvate in the cytosol. Malic Enzyme (NADP) (EC 1.1.1.40), encoded by g.23426.CDS.49.
- Acetyl-CoA + hydrogenphosphate <=> Acetyl phosphate + Coenzyme A in the cytosol. phosphotransacetylase (EC 2.3.1.8), encoded by g.23426.CDS.996.
- acetate + ATP <=> Acetyl phosphate + ADP in the cytosol. acetate kinase (EC 2.7.2.1, 2.7.2.15), encoded by g.23426.CDS.1431.
- Acetyl phosphate + Water => acetate + proton + hydrogenphosphate in the cytosol. acylphosphatase (2) (EC 3.6.1.7), encoded by g.23426.CDS.473.
- 2 Ferricytochrome c + (R)-lactate => 2 Ferrocytochrome C + 2 proton + pyruvate in the cytosol. D-Lactate dehydrogenase irreversible, encoded by g.23426.CDS.596.
- Water + (R)-S-lactoylglutathionate(1-) => Reduced glutathione + proton + (R)-lactate in the cytosol. Hydroxyacylglutathione Hydrolase (EC 3.1.2.6), encoded by g.23426.CDS.1495.
- Reduced glutathione + methylglyoxal => (R)-S-lactoylglutathionate(1-) in the cytosol. Lactoylglutathione Lyase (EC 4.4.1.5), encoded by g.23426.CDS.489.
- (R)-lactate + Ubiquinone-8 => pyruvate + Ubiquinol-8 in the cytosol. D-lactate dehydrogenase, encoded by g.23426.CDS.596.

Genes: g.23426.CDS.566, g.23426.CDS.1804, g.23426.CDS.2245, g.23426.CDS.1126, g.23426.CDS.1431, g.23426.CDS.473, 1046625.3.peg.2626, 1046625.3.peg.2627, 1046625.3.peg.2628, g.23426.CDS.45, g.23426.CDS.826, g.23426.CDS.2576, g.23426.CDS.596, g.23426.CDS.1495, g.23426.CDS.489, g.23426.CDS.1823, g.23426.CDS.631, g.23426.CDS.49, g.23426.CDS.996